# Ascorbate and aldarate metabolism - Pseudoxanthomonas suwonensis J1
KEGG pathway psuw00053
Organism: Pseudoxanthomonas suwonensis J1 (Prokaryotes > Bacteria > other Gammaproteobacteria > Pseudoxanthomonas)
Derived from the reference map by orthology, which does not show that the pathway is active here.
Class: Metabolism > Carbohydrate metabolism

## UDP-GlcA/GalA biosynthesis, UDP-Glc => UDP-GlcA => UDP-GalA (module M00999, complete in this genome)
1. UDP-glucose => UDP-glucuronate. UDP-glucose + H2O + 2 NAD+ <=> UDP-glucuronate + 2 NADH + 2 H+ (R00286, EC 1.1.1.22). Catalysed by UDPglucose 6-dehydrogenase: WQ53_14555.
2. UDP-glucuronate <=> UDP-D-galacturonate (R01385, EC 5.1.3.6). Catalysed by UDP-glucuronate 4-epimerase: WQ53_09100.

## Further reactions
beta-D-Glucuronoside => D-Glucuronate. H2O + beta-D-Glucuronoside <=> D-Glucuronate + Alcohol (R01478, EC 3.2.1.31). Catalysed by beta-glucuronidase: WQ53_06475.
L-Gulonate <=> L-Gulono-1,4-lactone. L-Gulono-1,4-lactone + H2O <=> L-Gulonate (R02933, EC 3.1.1.17). Catalysed by gluconolactonase: WQ53_08845.
2-Dehydro-3-deoxy-D-xylonate <=> 2,5-Dioxopentanoate. 2-Dehydro-3-deoxy-D-xylonate <=> 2,5-Dioxopentanoate + H2O (R09186, EC 4.2.1.141). Catalysed by 2-dehydro-3-deoxy-D-arabinonate dehydratase: WQ53_05940.
L-Arabinono-1,4-lactone <=> L-Arabinonate. L-Arabinono-1,4-lactone + H2O <=> L-Arabinonate (R02526, EC 3.1.1.15). Catalysed by L-arabinonolactonase: WQ53_13310.

## Modules complete in this genome
UDP-GlcA/GalA biosynthesis, UDP-Glc => UDP-GlcA => UDP-GalA (M00999)
